# Taurine and hypotaurine metabolism - Streptomyces sp. PBH53
KEGG pathway stpb00430
Organism: Streptomyces sp. PBH53 (Prokaryotes > Bacteria > Actinomycetota > Streptomyces)
Genes are placed on KEGG's reference pathway by orthology. The organism may not use every step.
Class: Metabolism > Metabolism of other amino acids

Phosphate acetyltransferase-acetate kinase pathway, acetyl-CoA => acetate (module M00579, complete in this genome)
1) Acetyl-CoA <=> Acetyl phosphate. Acetyl-CoA + Orthophosphate <=> CoA + Acetyl phosphate (R00230, EC 2.3.1.8). Catalysed by phosphate acetyltransferase: QR97_08550.
2) Acetyl phosphate <=> Acetate. ATP + Acetate <=> ADP + Acetyl phosphate (R00315, EC 2.7.2.1). Catalysed by acetate kinase: QR97_08545.

Further reactions
L-Cysteate => Taurine. L-Cysteate <=> Taurine + CO2 (R01682, EC 4.1.1.15). Catalysed by glutamate decarboxylase: QR97_13045.
2-Oxoglutarate + Taurine => L-Glutamate + Sulfoacetaldehyde. Taurine + 2-Oxoglutarate <=> Sulfoacetaldehyde + L-Glutamate (R01684, EC 2.6.1.55). Catalysed by taurine---2-oxoglutarate transaminase: QR97_11790.
L-Glutamate => 2-Oxoglutarate. L-Glutamate + NAD+ + H2O <=> 2-Oxoglutarate + Ammonia + NADH + H+ (R00243, EC 1.4.1.2). Catalysed by glutamate dehydrogenase: QR97_17230.
Taurine => 5-L-Glutamyl-taurine. (5-L-Glutamyl)-peptide + Taurine <=> Peptide + 5-L-Glutamyl-taurine (R01687, EC 2.3.2.2). Catalysed by gamma-glutamyltranspeptidase / glutathione hydrolase: QR97_19765, QR97_32820.
L-Alanine <=> Pyruvate. L-Alanine + NAD+ + H2O <=> Pyruvate + Ammonia + NADH + H+ (R00396, EC 1.4.1.1). Catalysed by alanine dehydrogenase: QR97_10660.
3-Sulfino-L-alanine => Hypotaurine. 3-Sulfino-L-alanine <=> Hypotaurine + CO2 (R02466, EC 4.1.1.15). Catalysed by glutamate decarboxylase: QR97_13045.

Modules complete in this genome
Phosphate acetyltransferase-acetate kinase pathway, acetyl-CoA => acetate (M00579)
